Cysteine and methionine metabolism in Eggerthella sinensis
Subsystem of 242230.3 (emmamglass/ProbioticsAndWomensHealth), a genome-scale metabolic model of Eggerthella sinensis. It holds 20 reactions and 28 genes.
The model file names no subsystems; reactions are grouped by the subsystem or pathway that their identifiers have in BiGG, VMH, KEGG or MetaCyc, so a group may be only a fragment of its pathway.
The model names genes by KEGG entries, such as ele:Elen_2423. These are probably homologs, not this organism's own genes.

- Acetyl-CoA + L-Serine <-> O-Acetyl-L-serine + CoA in the cytosol. Serine Acetyltransferase (EC 2.3.1.30), encoded by ele:Elen_2423 or cpaf:C6V80_05915 or gpa:GPA_07240.
- H2S + O-Acetyl-L-serine -> Acetate + L-Cysteine in the cytosol. Cysteine Synthase (EC 2.5.1.47, 2.5.1.65), encoded by ele:Elen_2286.
- Mercaptopyruvate + L-Glutamate <-> L-Cysteine + 2-Oxoglutarate in the cytosol. CGT (EC 2.6.1.1, 2.6.1.3), encoded by gpa:GPA_25850 or tna:CTN_1319 or tah:SU86_003355.
- L-Cysteate + 2-Oxoglutarate <-> 3-Sulfopyruvate + L-Glutamate in the cytosol. L-Cysteate:2-oxoglutarate aminotransferase (EC 2.6.1.1), encoded by gpa:GPA_25850 or tna:CTN_1319 or tah:SU86_003355.
- 3-Sulfinoalanine + 2-Oxoglutarate <-> 3-Sulfinopyruvate + L-Glutamate in the cytosol. 3-Sulfino-L-Alanine:2-Oxoglutarate Aminotransferase (EC 2.6.1.1), encoded by gpa:GPA_25850 or tna:CTN_1319 or tah:SU86_003355.
- (2R)-3-Sulfolactate + NAD <-> NADH + H+ + 3-Sulfopyruvate in the cytosol. (R)-2-hydroxyacid:NAD+ oxidoreductase (EC 1.1.1.272, 1.1.1.337), encoded by ele:Elen_1140.
- H2O + L-Cysteine -> H2S + NH3 + Pyruvate + H+ in the cytosol. L-Cysteine Hydrogen-Sulfide-Lyase (Deaminating; Pyruvate-Forming) (EC 4.1.99.1, 4.4.1.1, 4.4.1.28), encoded by cthd:CDO33_03465 or mfs:MFS40622_1642.
- L-Cystine + H2O <-> Thiocysteine + NH3 + Pyruvate in the cytosol. L-Cystine L-Cysteine-Lyase (Deaminating) (EC 4.4.1.1, 4.4.1.8), encoded by cthd:CDO33_03465.
- O-Acetyl-L-homoserine + H2S -> Acetate + Homocysteine in the cytosol. O-Acetyl-L-Homoserine:Hydrogen Sulfide S-(3-Amino-3-Carboxypropyl)Transferase (EC 2.5.1.49, 4.2.99.10), encoded by aeq:AEQU_1955 or ele:Elen_0295.
- S-Adenosyl-homocysteine + H2O <-> Homocysteine + Adenosine in the cytosol. ADENOSYLHOMOCYSTEINASE-RXN (EC 3.3.1.1), encoded by eyy:EGYY_11370.
- 5-Methyltetrahydrofolate + Homocysteine <-> L-Methionine + Tetrahydrofolate in the cytosol. 5-Methyltetrahydrofolate:L-homocysteine S-methyltransferase (EC 2.1.1.13), encoded by shi:Shel_23490 or ele:Elen_2573 or cagg:HYG79_03480 or daa:AKL17_2636.
- H2O + ATP + L-Methionine -> Phosphate + PPi + S-Adenosyl-L-methionine + H+ in the cytosol. Methionine Adenosyltransferase (EC 2.5.1.6), encoded by ele:Elen_1306.
- DNA cytosine + S-Adenosyl-L-methionine <-> DNA 5-methylcytosine + S-Adenosyl-homocysteine + H+ in the cytosol. DNA (cytosine-5-)-methyltransferase (EC 2.1.1.37), encoded by obj:EIO64_01390 or obj:EIO64_01385 or amij:EQM06_00700 or dsw:QR90_05065.
- (2R)-2-azaniumyl-4-{[(2R)-2-azaniumyl-2-carboxylatoethyl]sulfanyl}butanoate + H2O -> NH3 + Pyruvate + Homocysteine in the cytosol. Beta-cystathionase (EC 4.4.1.8), encoded by cthd:CDO33_03465.
- methylthioribose-1-phosphate + Adenine -> Phosphate + 5-Methylthioadenosine in the cytosol. S-Methyl-5'-Thioadenosine:Phosphate S-Methyl-5-Thio-Alpha-D-Ribosyl-Transferase (EC 2.4.2.28), encoded by tmr:Tmar_1098.
- L-Serine <-> Dehydroalanine + H2O in the cytosol. L-Serine hydro-lyase (deaminating) (EC 4.3.1.17), encoded by ele:Elen_0952.
- Succinyl-CoA + L-Homoserine -> O-Succinyl-L-homoserine + CoA in the cytosol. Homoserine O-Succinyltransferase (EC 2.3.1.46), encoded by ssyi:EKG83_28255 or ele:Elen_0294.
- Acetyl-CoA + L-Homoserine -> CoA + O-Acetyl-L-homoserine in the cytosol. Acetyl-CoA:L-homoserine O-acetyltransferase (EC 2.3.1.31), encoded by ssyi:EKG83_28255 or ele:Elen_0294.
- methylthioribose-1-phosphate <-> methylthioribulose-1-phosphate in the cytosol. 5-Methylthio-5-deoxy-D-ribose-1-phosphate ketol-isomerase (EC 5.3.1.23), encoded by ele:Elen_1400.
- 3-Mercaptolactate + NAD <-> NADH + H+ + Mercaptopyruvate in the cytosol. 3-Mercaptolactate:NAD+ oxidoreductase (EC 1.1.1.27), encoded by gpa:GPA_06890.

Genes: gpa:GPA_25850, tna:CTN_1319, tah:SU86_003355, eyy:EGYY_11370, shi:Shel_23490, ele:Elen_2573, cagg:HYG79_03480, daa:AKL17_2636, ele:Elen_2423, cpaf:C6V80_05915, gpa:GPA_07240, cthd:CDO33_03465, mfs:MFS40622_1642, obj:EIO64_01390, obj:EIO64_01385, amij:EQM06_00700, dsw:QR90_05065, tmr:Tmar_1098, aeq:AEQU_1955, ele:Elen_0295, ele:Elen_1140, ele:Elen_0952, ssyi:EKG83_28255, ele:Elen_0294, ele:Elen_1400, ele:Elen_1306, gpa:GPA_06890, ele:Elen_2286